Nicotinate and nicotinamide metabolism in Saccharomyces cerevisiae
Subsystem of Saccharomyces cerevisiae-O-971.67342882049 (SandraCastilloPriego/CarveFungi), a genome-scale metabolic model of Saccharomyces cerevisiae. It holds 14 reactions and 12 genes.
The model file names no subsystems; reactions are grouped by the subsystem or pathway that their identifiers have in BiGG, VMH, KEGG or MetaCyc, so a group may be only a fragment of its pathway.

1. N-Ribosylnicotinamide:orthophosphate ribosyltransferase (2.4.2.1)
   hydrogenphosphate + N-ribosylnicotinamide ⇌ H+ + nicotinamide + alpha-D-ribose 1-phosphate(2-)  (cytosol)
   Genes: NP_013310.1

2. Nicotinamide amidohydrolase (3.5.1.19)
   water + nicotinamide → ammonium + nicotinate  (cytosol)
   Genes: NP_011478.3

3. Nicotinate D-ribonucleoside:orthophosphate ribosyltransferase (2.4.2.1)
   H+ + nicotinate + alpha-D-ribose 1-phosphate(2-) ⇌ D-ribosylnicotinate + hydrogenphosphate  (cytosol)
   Genes: NP_013310.1

4. ATP:D-ribosylnicotinate 5-phosphotransferase (2.7.1.173)
   ATP(4-) + D-ribosylnicotinate → ADP(3-) + H+ + nicotinate D-ribonucleotide(2-)  (cytosol)
   Genes: NP_014270.1

5. Nicotinate-nucleotide:pyrophosphate phosphoribosyltransferase (carboxylating), EC 2.4.2.19
   nicotinate D-ribonucleotide(2-) + diphosphate(3-) + carbon dioxide ⇌ quinolinate(2-) + 5-O-phosphonato-alpha-D-ribofuranosyl diphosphate(5-) + 2 H+  (cytosol)
   Genes: NP_602317.3

6. 5-phospho-D-ribose 1-diphosphate:nicotinate ligase (ADP. diphosphate-forming) (6.3.4.21)
   ATP(4-) + water + nicotinate + 5-O-phosphonato-alpha-D-ribofuranosyl diphosphate(5-) → ADP(3-) + nicotinate D-ribonucleotide(2-) + hydrogenphosphate + diphosphate(3-)  (cytosol)
   Genes: NP_014852.1

7. ATP:nicotinamide-nucleotide adenylyltransferase (2.7.7.1|2.7.7.18)
   ATP(4-) + H+ + nicotinate D-ribonucleotide(2-) → deamido-NAD(2-) + diphosphate(3-)  (cytosol)
   Genes: NP_011524.1 or NP_013432.1

8. Deamido-NAD+:L-glutamine amido-ligase (AMP-forming) (6.3.5.1)
   ATP(4-) + deamido-NAD(2-) + L-glutamine zwitterion + water → AMP(2-) + L-glutamate + H+ + NAD(1-) + diphosphate(3-)  (cytosol)
   Genes: NP_011941.1

9. ATP:NAD+ 2'-phosphotransferase (2.7.1.23)
   ATP(4-) + NAD(1-) → ADP(3-) + H+ + NADP(3-)  (cytosol)
   Genes: NP_012583.1 or NP_010873.1

10. NAD+ phosphohydrolase (3.6.1.9|3.6.1.22)
   water + NAD(1-) → AMP(2-) + 2 H+ + NMN(-)  (cytosol)
   Genes: NP_011448.3

11. ATP:nicotinamide-nucleotide adenylyltransferase (2.7.7.1|2.7.7.18)
   ATP(4-) + H+ + NMN(-) → NAD(1-) + diphosphate(3-)  (cytosol)
   Genes: NP_011524.1 or NP_013432.1

12. nicotinate D-ribonucleoside ribohydrolase (3.2.2.3)
   water + D-ribosylnicotinate ⇌ H+ + nicotinate + D-ribose  (cytosol)
   Genes: NP_010688.4

13. ATP:N-ribosylnicotinamide 5'-phosphotransferase (2.7.1.22)
   ATP(4-) + N-ribosylnicotinamide → ADP(3-) + H+ + NMN(-)  (cytosol)
   Genes: NP_014270.1

14. ATP:nicotinamide-nucleotide adenylyltransferase (2.7.7.1|2.7.7.18)
   ATP(4-) + H+ + NMN(-) → NAD(1-) + diphosphate(3-)  (nucleus)
   Genes: NP_011524.1 or NP_013432.1

Genes: NP_013310.1, NP_602317.3, NP_014270.1, NP_012583.1, NP_010873.1, NP_011524.1, NP_013432.1, NP_010688.4, NP_011478.3, NP_011448.3, NP_014852.1, NP_011941.1